Pentose and glucuronate interconversions in Sphingopyxis witflariensis
Subsystem of 173675.0 (lanl/friendlyNets), a genome-scale metabolic model of Sphingopyxis witflariensis. It holds 4 reactions and 4 genes.
The model file names no subsystems; reactions are grouped by the subsystem or pathway that their identifiers have in BiGG, VMH, KEGG or MetaCyc, so a group may be only a fragment of its pathway.

1. 5-Dehydro-4-deoxy-D-glucuronate ketol-isomerase (rxn03043_c0), EC 5.3.1.17
   5-Dehydro-4-deoxy-D-glucuronate ⇌ 2,5-Diketo-3-deoxy-D-gluconate  (cytosol)
   Genes: WP_088471780.1

2. 2-Dehydro-3-deoxy-D-gluconate:NAD+ 5-oxidoreductase (rxn01124_c0), EC 1.1.1.125, 1.1.1.127
   2-keto-3-deoxygluconate + NAD ⇌ NADH + H+ + 2,5-Diketo-3-deoxy-D-gluconate  (cytosol)
   Genes: WP_088471779.1

3. UTP:alpha-D-glucose-1-phosphate uridylyltransferase (rxn00213_c0), EC 2.7.7.9
   Glucose-1-phosphate + UTP → PPi + UDP-glucose  (cytosol)
   Genes: WP_088472526.1

4. UDP-glucose:NAD+ 6-oxidoreductase (rxn00211_c0), EC 1.1.1.22
   UDP-glucose + H2O + 2 NAD ⇌ UDPglucuronate + 2 NADH + 3 H+  (cytosol)
   Genes: WP_088471399.1

Genes: WP_088471399.1, WP_088471780.1, WP_088472526.1, WP_088471779.1